AGORA2 Enterococcus faecalis ERV129: Aminosugar metabolism
Organism: Enterococcus faecalis ERV129
15 reactions and 25 genes.

1. N-Acetylglucosamine Kinase (ACGAMK), EC 2.7.1.59
   N-acetyl-D-glucosamine + ATP -> N-acetyl-D-glucosamine 6-phosphate(2-) + ADP + proton  (cytosol)

2. Phosphoacetylglucosamine Mutase (ACGAMPM), EC 5.4.2.3
   N-acetyl-D-glucosamine 6-phosphate(2-) <-> N-Acetyl-D-glucosamine 1-phosphate  (cytosol)
   Genes: WP_002356179.1 or HMPREF1330_RS12515

3. UDP-N-Acetylglucosamine Diphosphorylase (UAGDP), EC 2.7.7.23
   N-Acetyl-D-glucosamine 1-phosphate + proton + UTP -> Diphosphate + UDP-N-acetyl-alpha-D-glucosamine(2-)  (cytosol)
   Genes: 1134787.3.2523_5_4.peg

4. UDP-N-acetylglucosamine 2-epimerase (UAG2E), EC 5.1.3.14
   UDP-N-acetyl-alpha-D-glucosamine(2-) <-> UDP-N-acetyl-D-mannosamine  (cytosol)
   Genes: WP_002415852.1 or HMPREF1330_RS06105

5. beta-1,4-N-acetylmannosaminyltransferase (UACMAMAT), EC 2.4.1.187
   UDP-N-acetyl-D-mannosamine + Undecaprenyl diphospho N-acetyl-glucosamine <-> N-Acetyl-beta-D-mannosaminyl-1,4-N-acetyl-D- glucosaminyldiphosphoundecaprenol + proton + UDP  (cytosol)
   Genes: HMPREF1330_RS07630

6. UDP-N-acetyl-D-glucosamine 2-epimerase (Hydrolysis) (UAG2EMA), EC 3.2.1.183, 5.1.3.14, 5.1.3.7
   Water + UDP-N-acetyl-alpha-D-glucosamine(2-) <-> N-acetyl-D-mannosamine + proton + UDP  (cytosol)
   Genes: HMPREF1330_RS06105 or WP_002415852.1

7. N-Acetyl-D-Mannosamine Kinase (AMANK), EC 2.7.1.60
   N-acetyl-D-mannosamine + ATP -> N-acetyl-D-mannosamine 6-phosphate(2-) + ADP + proton  (cytosol)
   Genes: WP_002360061.1

8. N-acetylmannosamine 6-phosphate epimerase (AMANAPEr), EC 5.1.3.9
   N-acetyl-D-mannosamine 6-phosphate(2-) <-> N-acetyl-D-glucosamine 6-phosphate(2-)  (cytosol)
   Genes: WP_002370615.1 or WP_002358533.1 or HMPREF1330_RS15135

9. N-Acetylglucosamine-6-Phosphate Deacetylase (AGDC), EC 3.5.1.25
   N-acetyl-D-glucosamine 6-phosphate(2-) + Water -> Acetate + D-Glucosamine 6-phosphate  (cytosol)
   Genes: WP_025188551.1 or HMPREF1330_RS08370

10. Glucosamine-6-Phosphate Deaminase (G6PDA), EC 3.5.99.6
   D-Glucosamine 6-phosphate + Water -> D-Fructose 6-phosphate + Ammonium  (cytosol)
   Genes: WP_002383707.1 or HMPREF1330_RS17810 or HMPREF1330_RS17885

11. Glutamine-Fructose-6-Phosphate Transaminase (GF6PTA), EC 2.6.1.16
   D-Fructose 6-phosphate + L-glutamine -> D-Glucosamine 6-phosphate + L-glutamate  (cytosol)
   Genes: 1134787.3.973.peg

12. UDP-N-Acetylglucosamine 4-Epimerase (UAG4E), EC 5.1.3.7
   UDP-N-acetyl-alpha-D-glucosamine(2-) <-> UDP-N-acetyl-D-galactosamine(2-)  (cytosol)
   Genes: HMPREF1330_RS08850 or HMPREF1330_RS05405 or HMPREF1330_RS13015

13. UDP-N-acetylglucosamine 1-carboxyvinyltransferase (EC 2.5.1.7) (UAGCVT_r)
   Phosphoenolpyruvate + UDP-N-acetyl-alpha-D-glucosamine(2-) <-> hydrogenphosphate + UDP-N-acetyl-3-O-(1-carboxyvinyl)-D-glucosamine  (cytosol)
   Genes: WP_002356562.1 or WP_002357969.1 or HMPREF1330_RS15735 or HMPREF1330_RS07610

14. UDPglucosamine 4-epimerase (G4E)
   UDP-glucosamine <-> UDP-galactosamine  (cytosol)
   Genes: HMPREF1330_RS08850 or HMPREF1330_RS13015 or HMPREF1330_RS05405

15. UDPgalactopyranose mutase (UDPGALM), EC 5.4.99.9
   UDP-D-galactose(2-) -> UDP-D-galacto-1,4-furanose  (cytosol)
   Genes: WP_002382697.1 or HMPREF1330_RS06950

Genes: WP_002356179.1, HMPREF1330_RS12515, WP_025188551.1, HMPREF1330_RS08370, WP_002370615.1, WP_002358533.1, HMPREF1330_RS15135, WP_002360061.1, HMPREF1330_RS08850, HMPREF1330_RS13015, HMPREF1330_RS05405, WP_002383707.1, HMPREF1330_RS17810, HMPREF1330_RS17885, 1134787.3.973.peg, HMPREF1330_RS07630, WP_002415852.1, HMPREF1330_RS06105, WP_002356562.1, WP_002357969.1, HMPREF1330_RS15735, HMPREF1330_RS07610, 1134787.3.2523_5_4.peg, WP_002382697.1, HMPREF1330_RS06950